374_genome (pavan-kumar-s/community_modelling): Fe(II) oxidation
Organism: an organism or community that the file does not name
13 reactions and 4 genes.

1. quinone reductase (rxn05747_c0), EC 7.1.1.2, 1.6.5.3
   H+ + NADH + Menaquinone 7 => NAD + mql7  (cytosol)
   Genes: NODE_1_521226_522941 and NODE_2_181421_179478 and (NODE_2_174750_173053 or NODE_3_307699_306659)

2. NADH:ubiquinone oxidoreductase (rxn06108_c0), EC 7.1.1.2, 1.6.5.3
   H+ + NADH + Q => NAD + QH2  (cytosol)
   Genes: NODE_1_521226_522941 and NODE_2_181421_179478 and NODE_3_307699_306659

3. NADH dehydrogenase (ubiquinone-8 & 3 protons) (periplasm) (rxn08972_c0), EC 7.1.1.2, 1.6.5.3
   5 H+ [cytosol] + NADH [cytosol] + Ubiquinone-8 [cytosol] <=> NAD [cytosol] + 4 H+ [extracellular space] + Ubiquinol-8 [cytosol]
   Genes: NODE_1_521226_522941 and NODE_2_181421_179478 and (NODE_2_174750_173053 or NODE_3_307699_306659)

4. dihydronicotinamide adenine dinucleotide-coenzyme Q reductase (rxn08975_c0), EC 7.1.1.2, 1.6.5.3
   H+ + NADH + Ubiquinone-8 => NAD + Ubiquinol-8  (cytosol)
   Genes: NODE_1_521226_522941 and NODE_2_181421_179478 and (NODE_2_174750_173053 or NODE_3_307699_306659)

5. Complex I dehydrogenase (rxn09523_c0), EC 7.1.1.2, 1.6.5.3
   H+ + NADH + Ubiquinone-6 => NAD + Ubiquinol-6  (cytosol)
   Genes: NODE_1_521226_522941 and NODE_2_181421_179478 and (NODE_2_174750_173053 or NODE_3_307699_306659)

6. NADH dehydrogenase (menaquinone-7 & 4 protons) (rxn13727_c0), EC 7.1.1.2, 1.6.5.3
   5 H+ [cytosol] + NADH [cytosol] + Menaquinone 7 [cytosol] => NAD [cytosol] + 4 H+ [extracellular space] + mql7 [cytosol]
   Genes: NODE_1_521226_522941 and NODE_2_181421_179478 and (NODE_2_174750_173053 or NODE_3_307699_306659)

7. NADH dehydrogenase (methylmenaquinone-7 & 4 protons) (rxn13729_c0), EC 7.1.1.2, 1.6.5.3
   5 H+ [cytosol] + NADH [cytosol] + methylmenaquinone 7 [cytosol] <=> NAD [cytosol] + 4 H+ [extracellular space] + methymenaquinol 7 [cytosol]
   Genes: NODE_1_521226_522941 and NODE_2_181421_179478 and (NODE_2_174750_173053 or NODE_3_307699_306659)

8. NADH dehydrogenase (menaquinone-8 & 0 protons) (rxn08971_c0), EC 7.1.1.2, 1.6.5.3
   H+ + NADH + Menaquinone 8 => NAD + Menaquinol 8  (cytosol)
   Genes: NODE_1_521226_522941 and NODE_2_181421_179478 and (NODE_2_174750_173053 or NODE_3_307699_306659)

9. NADH dehydrogenase (menaquinone-8 & 3 protons) (periplasm) (rxn08973_c0), EC 7.1.1.2, 1.6.5.3
   NAD [cytosol] + 3 H+ [extracellular space] + Menaquinol 8 [cytosol] => 4 H+ [cytosol] + NADH [cytosol] + Menaquinone 8 [cytosol]
   Genes: NODE_1_521226_522941 and NODE_2_181421_179478 and (NODE_2_174750_173053 or NODE_3_307699_306659)

10. NADH dehydrogenase (menaquinone-8 & 2 protons) (rxn10123_c0), EC 7.1.1.2, 1.6.5.3
   3 H+ [cytosol] + NADH [cytosol] + Menaquinone 8 [cytosol] => NAD [cytosol] + 2 H+ [extracellular space] + Menaquinol 8 [cytosol]
   Genes: NODE_1_521226_522941 and NODE_2_181421_179478 and (NODE_2_174750_173053 or NODE_3_307699_306659)

11. NADH dehydrogenase (demethylmenaquinone-8 & 3 protons) (periplasm) (rxn08974_c0), EC 7.1.1.2, 1.6.5.3
   NAD [cytosol] + 3 H+ [extracellular space] + 2-Demethylmenaquinol 8 [cytosol] => 4 H+ [cytosol] + NADH [cytosol] + 2-Demethylmenaquinone 8 [cytosol]
   Genes: NODE_1_521226_522941 and NODE_2_181421_179478 and (NODE_2_174750_173053 or NODE_3_307699_306659)

12. quinone reductase (rxn08976_c0), EC 7.1.1.2, 1.6.5.3
   H+ + NADH + 2-Demethylmenaquinone 8 => NAD + 2-Demethylmenaquinol 8  (cytosol)
   Genes: NODE_1_521226_522941 and NODE_2_181421_179478 and (NODE_2_174750_173053 or NODE_3_307699_306659)

13. NADH dehydrogenase (demethylmenaquinone-8 & 2.8 protons) (rxn10124_c0), EC 7.1.1.2, 1.6.5.3
   3.8 H+ [cytosol] + NADH [cytosol] + 2-Demethylmenaquinone 8 [cytosol] => NAD [cytosol] + 2.8 H+ [extracellular space] + 2-Demethylmenaquinol 8 [cytosol]
   Genes: NODE_1_521226_522941 and NODE_2_181421_179478 and (NODE_2_174750_173053 or NODE_3_307699_306659)